One subsystem of EMBL GEMs Staphylococcus hominis subsp hominis C80, a genome-scale metabolic model of Staphylococcus hominis subsp hominis C80: 57 reactions and 15 genes.
The model file names no subsystems; reactions are grouped by the subsystem or pathway that their identifiers have in BiGG, VMH, KEGG or MetaCyc, so a group may be only a fragment of its pathway.

reaction | equation | compartment | EC | gene rule | PMID
(R)-Propane-1,2-diol facilitated transport (periplasm) | (R)-Propane-1,2-diol [periplasm] ⇌ (R)-Propane-1,2-diol [cytosol] | several | - | - | -
2-Acyl-sn-glycero-3-phosphoethanolamine (n-C12:0) transporter via facilitated diffusion (periplasm) | 2-Acyl-sn-glycero-3-phosphoethanolamine (n-C12:0) [periplasm] → 2-Acyl-sn-glycero-3-phosphoethanolamine (n-C12:0) [cytosol] | several | - | - | -
2-Acyl-sn-glycero-3-phosphoethanolamine (n-C14:0) transporter via facilitated diffusion (periplasm) | 2-Acyl-sn-glycero-3-phosphoethanolamine (n-C14:0) [periplasm] → 2-Acyl-sn-glycero-3-phosphoethanolamine (n-C14:0) [cytosol] | several | - | - | -
2-Acyl-sn-glycero-3-phosphoethanolamine (n-C14:1) transporter via facilitated diffusion (periplasm) | 2-Acyl-sn-glycero-3-phosphoethanolamine (n-C14:1) [periplasm] → 2-Acyl-sn-glycero-3-phosphoethanolamine (n-C14:1) [cytosol] | several | - | - | -
2-Acyl-sn-glycero-3-phosphoethanolamine (n-C16:0) transporter via facilitated diffusion (periplasm) | 2-Acyl-sn-glycero-3-phosphoethanolamine (n-C16:0) [periplasm] → 2-Acyl-sn-glycero-3-phosphoethanolamine (n-C16:0) [cytosol] | several | - | - | -
2-Acyl-sn-glycero-3-phosphoethanolamine (n-C16:1) transporter via facilitated diffusion (periplasm) | 2-Acyl-sn-glycero-3-phosphoethanolamine (n-C16:1) [periplasm] → 2-Acyl-sn-glycero-3-phosphoethanolamine (n-C16:1) [cytosol] | several | - | - | -
2-Acyl-sn-glycero-3-phosphoethanolamine (n-C18:0) transporter via facilitated diffusion (periplasm) | 2-Acyl-sn-glycero-3-phosphoethanolamine (n-C18:0) [periplasm] → 2-Acyl-sn-glycero-3-phosphoethanolamine (n-C18:0) [cytosol] | several | - | - | -
2-Acyl-sn-glycero-3-phosphoethanolamine (n-C18:1) transporter via facilitated diffusion (periplasm) | 2-Acyl-sn-glycero-3-phosphoethanolamine (n-C18:1) [periplasm] → 2-Acyl-sn-glycero-3-phosphoethanolamine (n-C18:1) [cytosol] | several | - | - | -
2DHGLCNkt tpp | H+ [periplasm] + 2-Dehydro-D-gluconate [periplasm] → H+ [cytosol] + 2-Dehydro-D-gluconate [cytosol] | several | - | - | -
3OXOADPt LPAREN pp RPAREN | H+ [periplasm] + 3-Oxoadipate [periplasm] ⇌ H+ [cytosol] + 3-Oxoadipate [cytosol] | several | - | - | -
L-alanine transport in via proton symport (periplasm) | L-Alanine [periplasm] + H+ [periplasm] → L-Alanine [cytosol] + H+ [cytosol] | several | - | WP_002454982.1 | -
L-arabinose transport via proton antiport (periplasm) | L-Arabinose [cytosol] + H+ [periplasm] → H+ [cytosol] + L-Arabinose [periplasm] | several | - | EGX58_RS05440 | -
L-asparate transport via proton symport (3 H) (periplasm) | L-Aspartate [periplasm] + 3 H+ [periplasm] → L-Aspartate [cytosol] + 3 H+ [cytosol] | several | - | WP_002454790.1 | -
Beta-alanine transport in via proton symport (periplasm) | Beta-Alanine [periplasm] + H+ [periplasm] → Beta-Alanine [cytosol] + H+ [cytosol] | several | - | WP_002454982.1 | -
Catechol transport via diffusion   periplasm | Catechol [periplasm] ⇌ Catechol [cytosol] | several | - | - | -
L-carnitine outward transport (H+ antiport) | L-Carnitine [periplasm] + H+ [periplasm] ⇌ L-Carnitine [cytosol] + H+ [cytosol] | several | - | - | -
L-cysteine export via ABC system (cytoplasm to periplasm) | ATP [cytosol] + L-Cysteine [cytosol] + H2O [cytosol] → ADP [cytosol] + H+ [cytosol] + Phosphate [cytosol] + L-Cysteine [periplasm] | several | 3.6.3.21 | WP_002455647.1 and WP_037554490.1 | -
D-alanine transport in via proton symport (periplasm) | D-Alanine [periplasm] + H+ [periplasm] → D-Alanine [cytosol] + H+ [cytosol] | several | - | WP_002454982.1 | -
D-serine transport in via proton symport (periplasm) | H+ [periplasm] + D-Serine [periplasm] → H+ [cytosol] + D-Serine [cytosol] | several | - | WP_002454982.1 | -
Iron (III) transport via ABC system (GTP) (periplasm) | GTP [cytosol] + H2O [cytosol] + Fe3+ [periplasm] → Fe3+ [cytosol] + GDP [cytosol] + H+ [cytosol] + Phosphate [cytosol] | several | - | WP_002455425.1 | -
Ferrioxamine E fe transport via ABC system periplasm | ATP [cytosol] + H2O [cytosol] + Ferrioxamine-E-fe [periplasm] → ADP [cytosol] + H+ [cytosol] + Phosphate [cytosol] + Ferrioxamine-E-fe [cytosol] | several | - | - | -
Ferrioxamine E facilitated transport periplasm | Ferrioxamine-E [periplasm] ⇌ Ferrioxamine-E [cytosol] | several | - | - | -
Fumarate transport via proton symport (3 H) (periplasm) | Fumarate [periplasm] + 3 H+ [periplasm] → Fumarate [cytosol] + 3 H+ [cytosol] | several | - | WP_002454790.1 | -
Succinate:fumarate antiporter (periplasm) | Succinate [cytosol] + Fumarate [periplasm] ⇌ Fumarate [cytosol] + Succinate [periplasm] | several | - | WP_002454790.1 | -
Succintate transport via proton symport (3 H) (periplasm) | 3 H+ [periplasm] + Succinate [periplasm] → 3 H+ [cytosol] + Succinate [cytosol] | several | - | WP_002454790.1 | -
Citrate transport via succinate antiport (periplasm) | Succinate [cytosol] + Citrate [periplasm] → Citrate [cytosol] + Succinate [periplasm] | several | - | WP_002488466.1 | -
Sn-glycerol-3-phosphoglycerol transport via ABC system (periplasm) | ATP [cytosol] + H2O [cytosol] + Glycerophosphoglycerol [periplasm] → ADP [cytosol] + Glycerophosphoglycerol [cytosol] + H+ [cytosol] + Phosphate [cytosol] | several | - | - | -
D-galactarte transport via proton symport, reversible (periplasm) | D-Galactarate [periplasm] + H+ [periplasm] ⇌ D-Galactarate [cytosol] + H+ [cytosol] | several | - | WP_037554306.1 | -
D-galacturonate transport via proton symport, reversible (periplasm) | D-Galacturonate [periplasm] + H+ [periplasm] ⇌ D-Galacturonate [cytosol] + H+ [cytosol] | several | - | - | -
D-glucarate transport via proton symport, reversible (periplasm) | D-Glucarate [periplasm] + H+ [periplasm] ⇌ D-Glucarate [cytosol] + H+ [cytosol] | several | - | WP_037554306.1 | -
D-glucuronate transport via proton symport, reversible (periplasm) | D-Glucuronate [periplasm] + H+ [periplasm] ⇌ D-Glucuronate [cytosol] + H+ [cytosol] | several | - | - | -
Glycine transport in via proton symport (periplasm) | Glycine [periplasm] + H+ [periplasm] → Glycine [cytosol] + H+ [cytosol] | several | - | WP_002454982.1 | -
Glutathione export via ABC system (cytoplasm to periplasm) | ATP [cytosol] + Reduced glutathione [cytosol] + H2O [cytosol] → ADP [cytosol] + H+ [cytosol] + Phosphate [cytosol] + Reduced glutathione [periplasm] | several | - | WP_002455647.1 and WP_037554490.1 | -
H2O transport via diffusion (periplasm) | H2O [periplasm] ⇌ H2O [cytosol] | several | - | none (spontaneous) | -
Hexanoate transport via proton symport, reversible (periplasm) | H+ [periplasm] + Hexanoate (n-C6:0) [periplasm] ⇌ H+ [cytosol] + Hexanoate (n-C6:0) [cytosol] | several | - | - | -
Na+/myo-inositol symporter (periplasm) | Myo-Inositol [periplasm] + Sodium [periplasm] → Myo-Inositol [cytosol] + Sodium [cytosol] | several | - | WP_002454778.1 | -
KDO(2)-lipid IV A transport via ABC system (periplasm) | ATP [cytosol] + H2O [cytosol] + KDO(2)-lipid IV(A) [cytosol] → ADP [cytosol] + H+ [cytosol] + Phosphate [cytosol] + KDO(2)-lipid IV(A) [periplasm] | several | - | WP_002455137.1 or WP_002455670.1 | -
L-alanyl-L-glutamate transport in via proton symport (periplasm) | L-alanine-L-glutamate [periplasm] + H+ [periplasm] → L-alanine-L-glutamate [cytosol] + H+ [cytosol] | several | - | EGX58_RS02650 | -
Malate transport via proton symport (3 H) (periplasm) | 3 H+ [periplasm] + L-Malate [periplasm] → 3 H+ [cytosol] + L-Malate [cytosol] | several | - | WP_002454790.1 | -
Melibiose transport in via antiport (periplasm) | Melibiose [cytosol] + H+ [periplasm] → H+ [cytosol] + Melibiose [periplasm] | several | - | EGX58_RS05440 | -
Phosphatidylethanolamine transport via ABC system (n-C12:0, periplasm) | ATP [cytosol] + H2O [cytosol] + Phosphatidylethanolamine (didodecanoyl, n-C12:0) [cytosol] → ADP [cytosol] + H+ [cytosol] + Phosphate [cytosol] + Phosphatidylethanolamine (didodecanoyl, n-C12:0) [periplasm] | several | - | WP_002455137.1 or WP_002455670.1 | -
Phosphatidylethanolamine transport via ABC system (n-C14:0, periplasm) | ATP [cytosol] + H2O [cytosol] + Phosphatidylethanolamine (ditetradecanoyl, n-C14:0) [cytosol] → ADP [cytosol] + H+ [cytosol] + Phosphate [cytosol] + Phosphatidylethanolamine (ditetradecanoyl, n-C14:0) [periplasm] | several | - | WP_002455137.1 or WP_002455670.1 | -
Phosphatidylethanolamine transport via ABC system (n-C14:1, periplasm) | ATP [cytosol] + H2O [cytosol] + Phosphatidylethanolamine (ditetradec-7-enoyl, n-C14:1) [cytosol] → ADP [cytosol] + H+ [cytosol] + Phosphate [cytosol] + Phosphatidylethanolamine (ditetradec-7-enoyl, n-C14:1) [periplasm] | several | - | WP_002455137.1 or WP_002455670.1 | -
Phosphatidylethanolamine transport via ABC system (n-C16:0, periplasm) | ATP [cytosol] + H2O [cytosol] + Phosphatidylethanolamine (dihexadecanoyl, n-C16:0) [cytosol] → ADP [cytosol] + H+ [cytosol] + Phosphate [cytosol] + Phosphatidylethanolamine (dihexadecanoyl, n-C16:0) [periplasm] | several | - | WP_002455137.1 or WP_002455670.1 | -
Phosphatidylethanolamine transport via ABC system (n-C16:1, periplasm) | ATP [cytosol] + H2O [cytosol] + Phosphatidylethanolamine (dihexadec-9enoyl, n-C16:1) [cytosol] → ADP [cytosol] + H+ [cytosol] + Phosphate [cytosol] + Phosphatidylethanolamine (dihexadec-9enoyl, n-C16:1) [periplasm] | several | - | WP_002455137.1 or WP_002455670.1 | -
Phosphatidylethanolamine transport via ABC system (n-C18:0, periplasm) | ATP [cytosol] + H2O [cytosol] + Phosphatidylethanolamine (dioctadecanoyl, n-C18:0) [cytosol] → ADP [cytosol] + H+ [cytosol] + Phosphate [cytosol] + Phosphatidylethanolamine (dioctadecanoyl, n-C18:0) [periplasm] | several | - | WP_002455137.1 or WP_002455670.1 | -
Phosphatidylethanolamine transport via ABC system (n-C18:1, periplasm) | ATP [cytosol] + H2O [cytosol] + Phosphatidylethanolamine (dioctadec-11-enoyl, n-C18:1) [cytosol] → ADP [cytosol] + H+ [cytosol] + Phosphate [cytosol] + Phosphatidylethanolamine (dioctadec-11-enoyl, n-C18:1) [periplasm] | several | - | WP_002455137.1 or WP_002455670.1 | -
Putrescine transport via ABC system (periplasm) | ATP [cytosol] + H2O [cytosol] + Putrescine [periplasm] → ADP [cytosol] + H+ [cytosol] + Phosphate [cytosol] + Putrescine [cytosol] | several | 3.6.3.31 | WP_002455662.1 | -
Putrescine/ornithine antiporter (periplasm) | Ornithine [cytosol] + Putrescine [periplasm] ⇌ Putrescine [cytosol] + Ornithine [periplasm] | several | - | - | -
D Tartrate facilitated transport periplasm | D-tartrate [periplasm] ⇌ D-tartrate [cytosol] | several | - | - | -
D-tartrate transport via proton symport (3 H) (periplasm) | 3 H+ [periplasm] + D-tartrate [periplasm] → 3 H+ [cytosol] + D-tartrate [cytosol] | several | - | WP_002454790.1 | -
D-arabinose transport via ABC system (periplasm) | ATP [cytosol] + H2O [cytosol] + D Arabinose [periplasm] → ADP [cytosol] + H+ [cytosol] + Phosphate [cytosol] + D Arabinose [cytosol] | several | - | - | -
D-arabinose transport via proton antiport (periplasm) | H+ [periplasm] + D Arabinose [cytosol] → H+ [cytosol] + D Arabinose [periplasm] | several | - | EGX58_RS05440 or WP_002455197.1 | -
Iron (II) transport via ABC system (GTP) (periplasm) | GTP [cytosol] + H2O [cytosol] + Fe2+ [periplasm] → Fe2+ [cytosol] + GDP [cytosol] + H+ [cytosol] + Phosphate [cytosol] | several | - | WP_002455425.1 | -
Iron(II) transport out via antiport (periplasm) | Fe2+ [cytosol] + H+ [periplasm] + Potassium [periplasm] → H+ [cytosol] + Potassium [cytosol] + Fe2+ [periplasm] | several | - | - | -
Lactose transport via proton aniport (periplasm) | Lactose [cytosol] + H+ [periplasm] → H+ [cytosol] + Lactose [periplasm] | several | - | EGX58_RS05440 or WP_002455653.1 | -
Lactose transport via proton symport (periplasm) | H+ [periplasm] + Lactose [periplasm] ⇌ H+ [cytosol] + Lactose [cytosol] | several | - | - | -

Genes: WP_002454982.1, EGX58_RS05440, WP_002454790.1, WP_002488466.1, WP_002455647.1, WP_037554490.1, WP_002455197.1, WP_002455425.1, WP_037554306.1, WP_002454778.1, WP_002455137.1, WP_002455670.1, EGX58_RS02650, WP_002455653.1, WP_002455662.1

Subsystem: Transport, Inner Membrane